Fatty acid oxidation in Eubacterium siraeum DSM 15702
Subsystem of AGORA2 Eubacterium siraeum DSM 15702, a genome-scale metabolic model of Eubacterium siraeum DSM 15702, version 2.01. It holds 4 reactions and 3 genes.

1. Fatty acid oxidation (n-C16:0)
   ATP + 8 CoA + 7 FAD + 7 H2O + Hexadecanoate (n-C16:0) + 7 NAD+ -> 8 Acetyl-CoA + AMP + 7 FADH2 + 7 H+ + 7 NADH + Diphosphate  (cytosol)

2. Acetyl Coenzyme A Acp Transacylase, EC 2.3.1.38
   acyl carrier protein + Acetyl-CoA <-> Acetyl-ACP + CoA  (cytosol)
   Genes: 428128.7.peg.1596 and 428128.7.peg.1599

3. Fatty acid biosynthesis (n-C16:0)
   Acetoacetyl-ACP + 20 H+ + 6 Malonyl-[acyl-carrier protein] + 14 NADPH -> 6 acyl carrier protein + 6 CO2 + 7 H2O + 14 NADP+ + Palmitoyl-ACP (n-C16:0ACP)  (cytosol)

4. Malonyl Coenzyme A-Acp Transacylase, EC 2.3.1.85
   acyl carrier protein + Malonyl-CoA <-> CoA + Malonyl-[acyl-carrier protein]  (cytosol)
   Genes: 428128.7.peg.1595

Genes: 428128.7.peg.1596, 428128.7.peg.1599, 428128.7.peg.1595